AGORA2 Staphylococcus aureus HI049C: Glycerophospholipid metabolism (part 1 of 2)
Organism: Staphylococcus aureus HI049C
158 reactions and 24 genes.

1. anteisoheptadecanoyl-UDP-glucosyltransferase (monoglucosyl) (AIHDUDPMG)
   1,2-Dianteisoheptadecanoyl-sn-glycerol + UDPglucose <=> proton + Monoglucosyl-1,2 dianteisoheptadecanoylglycerol + UDP  (cytosol)
   Genes: SW5_RS08765

2. anteisoheptadecanoyl-UDP-glucosyltransferase (diglucosyl) (AIHDUPDG)
   Monoglucosyl-1,2 dianteisoheptadecanoylglycerol + UDPglucose <=> Diglucosyl-1,2 dianteisoheptadecanoylglycerol + proton + UDP  (cytosol)
   Genes: SW5_RS08765

3. 14-methyl-hexa-decanoyl-ACP[acyl-carrier-protein] transferase (AIHPDCOATA), EC 2.3.1.180
   14-methyl-hexa-decanoyl-ACP + Coenzyme A <=> acyl carrier protein + fa12coa,Anteiso-C17:0 CoA Anteisoheptadecanoyl-CoA  (cytosol)
   Genes: SW5_RS09820

4. 2-methylbutanoyl-CoA[acyl-carrier-protein] transferase (2MBCOATA), EC 2.3.1.180
   2-methylbutanoyl-CoA(4-) + acyl carrier protein <=> 2-methylbutanoyl-ACP,2-methylbutyryl-ACP + Coenzyme A  (cytosol)
   Genes: SW5_RS09820

5. 12-methyl-tetra-decanoyl-ACP[acyl-carrier-protein] transferase (AIPDCOATA), EC 2.3.1.180
   12-methyl-tetra-decanoyl-ACP + Coenzyme A <=> acyl carrier protein + fa4coa,Anteiso-C15:0 CoA Anteisopentadecanoyl-CoA  (cytosol)
   Genes: SW5_RS09820

6. 2-methylpropionyl-CoA[acyl-carrier-protein] transferase (IBCOATA), EC 2.3.1.180
   acyl carrier protein + isobutyryl-CoA(4-) <=> 2-methylpropionyl-ACP,isobutyryl-ACP + Coenzyme A  (cytosol)
   Genes: SW5_RS09820

7. 14-methyl-pentadecanoyl-ACP[acyl-carrier-protein] transferase (IHDCOATA), EC 2.3.1.180
   14-methyl-pentadecanoyl-ACP + Coenzyme A <=> acyl carrier protein + fa6coa,Iso-C16:0 CoA Isohexadecanoyl-CoA  (cytosol)
   Genes: SW5_RS09820

8. 15-methyl-hexa-decanoyl-ACP[acyl-carrier-protein] transferase (IHPDCOATA), EC 2.3.1.180
   15-methyl-hexa-decanoyl-ACP + Coenzyme A <=> acyl carrier protein + fa11coa, Iso-C17:0 CoA Isoheptadecanoyl-CoA  (cytosol)
   Genes: SW5_RS09820

9. 13-methyl-tetra-decanoyl-ACP[acyl-carrier-protein] transferase (IPDCOATA), EC 2.3.1.180
   13-methyl-tetra-decanoyl-ACP + Coenzyme A <=> acyl carrier protein + fa3coa,Iso-C15:0 CoA Isopentadecanoyl-CoA  (cytosol)
   Genes: SW5_RS09820

10. 12-methyl-tridecanoyl-ACP[acyl-carrier-protein] transferase (ITDCOATA), EC 2.3.1.180
   12-methyl-tridecanoyl-ACP + Coenzyme A <=> acyl carrier protein + fa1coa,Iso-C14:0 CoA Isotetradecanoyl-CoA  (cytosol)
   Genes: SW5_RS09820

11. 3-methylbutanoyl-CoA[acyl-carrier-protein] transferase (IVCOATA), EC 2.3.1.180
   acyl carrier protein + Isovaleryl-CoA <=> 3-methylbutanoyl-ACP,isovaleryl-ACP + Coenzyme A  (cytosol)
   Genes: SW5_RS09820

12. hexadecanoyl-ACP[acyl-carrier-protein] transferase (PMTCOATA), EC 2.3.1.180
   Coenzyme A + Palmitoyl-ACP (n-C16:0ACP) <=> acyl carrier protein + Palmitoyl-CoA (n-C16:0CoA)  (cytosol)
   Genes: SW5_RS09820

13. stearyl-ACP[acyl-carrier-protein] transferase (STCOATA), EC 2.3.1.180
   Coenzyme A + Octadecanoyl-ACP (n-C18:0ACP) <=> acyl carrier protein + Stearoyl-CoA (n-C18:0CoA)  (cytosol)
   Genes: SW5_RS09820

14. tetradecanoyl-ACP[acyl-carrier-protein] transferase (TDCOATA), EC 2.3.1.180
   Coenzyme A + Myristoyl-ACP (n-C14:0ACP) <=> acyl carrier protein + Tetradecanoyl-CoA (n-C14:0CoA)  (cytosol)
   Genes: SW5_RS09820

15. myristoyl-1-acylglycerol-3-phosphate O-acyltransferase (ACOAAGPAT140), EC 2.3.1.51
   1-tetradecanoyl-sn-glycerol 3-phosphate + Tetradecanoyl-CoA (n-C14:0CoA) => Coenzyme A + 1,2-ditetradecanoyl-sn-glycerol 3-phosphate  (cytosol)
   Genes: SW5_RS12550

16. CDP-diacylglycerol synthetase (n-C14:0) (DASYN140), EC 2.7.7.41
   CTP + proton + 1,2-ditetradecanoyl-sn-glycerol 3-phosphate => CDP-1,2-ditetradecanoylglycerol + Diphosphate  (cytosol)
   Genes: SW5_RS09975

17. Phosphatidylglycerol synthase (n-C14:0) (PGSA140), EC 2.7.8.5
   CDP-1,2-ditetradecanoylglycerol + Glycerol 3-phosphate => CMP + proton + Phosphatidylglycerophosphate (ditetradecanoyl, n-C14:0)  (cytosol)
   Genes: SW5_RS10085

18. stearoyl-1-acylglycerol-3-phosphate O-acyltransferase (ACOAAGPAT180), EC 2.3.1.51
   1-octadecanoyl-sn-glycerol 3-phosphate + Stearoyl-CoA (n-C18:0CoA) => Coenzyme A + 1,2-dioctadecanoyl-sn-glycerol 3-phosphate  (cytosol)
   Genes: SW5_RS12550

19. CDP-diacylglycerol synthetase (n-C18:0) (DASYN180), EC 2.7.7.41
   CTP + proton + 1,2-dioctadecanoyl-sn-glycerol 3-phosphate => CDP-1,2-dioctadecanoylglycerol + Diphosphate  (cytosol)
   Genes: SW5_RS09975

20. Phosphatidylglycerol synthase (n-C18:0) (PGSA180), EC 2.7.8.5
   CDP-1,2-dioctadecanoylglycerol + Glycerol 3-phosphate => CMP + proton + Phosphatidylglycerophosphate (dioctadecanoyl, n-C18:0)  (cytosol)
   Genes: SW5_RS10085

21. phosphatidylglycerol phosphate phosphatase (n-C18:0) (PGPP180), EC 3.1.3.27
   Water + Phosphatidylglycerophosphate (dioctadecanoyl, n-C18:0) => Phosphatidylglycerol (dioctadecanoyl, n-C18:0) + hydrogenphosphate  (cytosol)

22. stearoyl-cardiolipin synthase (CLPNS180), EC 2.7.8.-
   2 Phosphatidylglycerol (dioctadecanoyl, n-C18:0) <=> cardiolipin (tetraoctadecanoyl, n-C18:0) + Glycerol  (cytosol)
   Genes: SW5_RS10295 or SW5_RS14450

23. myristoyl-cardiolipin synthase (CLPNS140), EC 2.7.8.-
   2 Phosphatidylglycerol (ditetradecanoyl, n-C14:0) <=> cardiolipin (tetratetradecanoyl, n-C14:0) + Glycerol  (cytosol)
   Genes: SW5_RS10295 or SW5_RS14450

24. palmitoyl-cardiolipin synthase (CLPNS160), EC 2.7.8.-
   2 Phosphatidylglycerol (dihexadecanoyl, n-C16:0) <=> cardiolipin (tetrahexadecanoyl, n-C16:0) + Glycerol  (cytosol)
   Genes: SW5_RS14450 or SW5_RS10295

25. anteisopentadecanoyl-cardiolipin synthase (CLPNSAI15), EC 2.7.8.-
   2 Phosphatidylglycerol (12-methyl-tetradecanoyl, anteiso-C15) <=> cardiolipin (12-methyl-tetradecanoyl, anteiso-C15) + Glycerol  (cytosol)
   Genes: SW5_RS10295 or SW5_RS14450

26. anteisoheptadecanoyl-cardiolipin synthase (CLPNSAI17), EC 2.7.8.-
   2 Phosphatidylglycerol (14-methyl-hexadecanoyl, anteiso-C17) <=> cardiolipin (14-methyl-hexadecanoyl, anteiso-C17) + Glycerol  (cytosol)
   Genes: SW5_RS10295 or SW5_RS14450

27. isotetradecanoyl-cardiolipin synthase (CLPNSI14), EC 2.7.8.-
   2 Phosphatidylglycerol (12-methyltridecanoyl, iso-C14) <=> cardiolipin (12-methyl-tridecanoyl, iso-C14) + Glycerol  (cytosol)
   Genes: SW5_RS10295 or SW5_RS14450

28. isopentadecanoyl-cardiolipin synthase (CLPNSI15), EC 2.7.8.-
   2 Phosphatidylglycerol (13-methyltetradecanoyl, iso-C15) <=> cardiolipin (13-methyl-tetradecanoyl, iso-C15) + Glycerol  (cytosol)
   Genes: SW5_RS14450 or SW5_RS10295

29. isohexadecanoyl-cardiolipin synthase (CLPNSI16), EC 2.7.8.-
   2 Phosphatidylglycerol (14-methylpentadecanoyl, iso-C16) <=> cardiolipin (14-methyl-pentadecanoyl, iso-C16) + Glycerol  (cytosol)
   Genes: SW5_RS14450 or SW5_RS10295

30. isoheptadecanoyl-cardiolipin synthase (CLPNSI17), EC 2.7.8.-
   2 Phosphatidylglycerol (15-methyl-hexadecanoyl, iso-C17) <=> cardiolipin (15-methyl-hexadecanoyl, iso-C17) + Glycerol  (cytosol)
   Genes: SW5_RS14450 or SW5_RS10295

31. Glycerol Kinase (GLYK), EC 2.7.1.30
   ATP + Glycerol => ADP + Glycerol 3-phosphate + proton  (cytosol)
   Genes: SW5_RS10165

32. glycerol-3-phosphate acyltransferase (C12:0) (G3PAT120), EC 2.3.1.15
   Dodecanoyl-ACP (n-C12:0ACP) + Glycerol 3-phosphate => 1-acyl-sn-glycerol 3-phosphate(2-) + acyl carrier protein  (cytosol)
   Genes: SW5_RS09815 and SW5_RS10465

33. 1-tetradecanoyl-sn-glycerol 3-phosphate O-acyltransferase (n-C12:0) (AGPAT120), EC 2.3.1.51
   1-acyl-sn-glycerol 3-phosphate(2-) + Dodecanoyl-ACP (n-C12:0ACP) => acyl carrier protein + 1,2-didodecanoyl-sn-glycerol 3-phosphate  (cytosol)
   Genes: SW5_RS12550

34. CDP-diacylglycerol synthetase (n-C12:0) (DASYN120), EC 2.7.7.41
   CTP + proton + 1,2-didodecanoyl-sn-glycerol 3-phosphate => CDP-1,2-didodecanoylglycerol + Diphosphate  (cytosol)
   Genes: SW5_RS09975

35. Phosphatidylglycerol synthase (n-C12:0) (PGSA120), EC 2.7.8.5
   CDP-1,2-didodecanoylglycerol + Glycerol 3-phosphate => CMP + proton + Phosphatidylglycerophosphate (didodecanoyl, n-C12:0)  (cytosol)
   Genes: SW5_RS10085

36. Lysophospholipase L1 (2-acylglycerophosphotidate, n-C12:0) (LPLIPAL1A120), EC 3.1.1.5
   1-acyl-sn-glycerol 3-phosphate(2-) + Water => laurate + Glycerol 3-phosphate + proton  (cytosol)
   Genes: SW5_RS04425 or SW5_RS12740 or SW5_RS10175

37. glycerol-3-phosphate acyltransferase (C14:0) (G3PAT140), EC 2.3.1.15
   Glycerol 3-phosphate + Myristoyl-ACP (n-C14:0ACP) => 1-tetradecanoyl-sn-glycerol 3-phosphate + acyl carrier protein  (cytosol)
   Genes: SW5_RS09815 and SW5_RS10465

38. 1-tetradecanoyl-sn-glycerol 3-phosphate O-acyltransferase (n-C14:0) (AGPAT140), EC 2.3.1.51
   1-tetradecanoyl-sn-glycerol 3-phosphate + Myristoyl-ACP (n-C14:0ACP) => acyl carrier protein + 1,2-ditetradecanoyl-sn-glycerol 3-phosphate  (cytosol)
   Genes: SW5_RS12550

39. Lysophospholipase L1 (2-acylglycerophosphotidate, n-C14:0) (LPLIPAL1A140), EC 3.1.1.5
   1-tetradecanoyl-sn-glycerol 3-phosphate + Water => Glycerol 3-phosphate + proton + tetradecanoate (n-C14:0)  (cytosol)
   Genes: SW5_RS10175 or SW5_RS04425 or SW5_RS12740

40. glycerol-3-phosphate acyltransferase (C14:1) (G3PAT141), EC 2.3.1.15
   Glycerol 3-phosphate + cis-tetradec-7-enoyl-[acyl-carrier protein] (n-C14:1) => 1-tetradec-7-enoyl-sn-glycerol 3-phosphate + acyl carrier protein  (cytosol)
   Genes: SW5_RS10465 and SW5_RS09815

41. 1-tetradec-7-enoyl-sn-glycerol 3-phosphate O-acyltransferase (n-C14:1) (AGPAT141), EC 2.3.1.51
   1-tetradec-7-enoyl-sn-glycerol 3-phosphate + cis-tetradec-7-enoyl-[acyl-carrier protein] (n-C14:1) => acyl carrier protein + 1,2-ditetradec-7-enoyl-sn-glycerol 3-phosphate  (cytosol)
   Genes: SW5_RS12550

42. CDP-diacylglycerol synthetase (n-C14:1) (DASYN141), EC 2.7.7.41
   CTP + proton + 1,2-ditetradec-7-enoyl-sn-glycerol 3-phosphate => CDP-1,2-ditetradec-7-enoylglycerol + Diphosphate  (cytosol)
   Genes: SW5_RS09975

43. Phosphatidylglycerol synthase (n-C14:1) (PGSA141), EC 2.7.8.5
   CDP-1,2-ditetradec-7-enoylglycerol + Glycerol 3-phosphate => CMP + proton + Phosphatidylglycerophosphate (ditetradec-7-enoyl, n-C14:1)  (cytosol)
   Genes: SW5_RS10085

44. Lysophospholipase L1 (2-acylglycerophosphotidate, n-C14:1) (LPLIPAL1A141), EC 3.1.1.5
   1-tetradec-7-enoyl-sn-glycerol 3-phosphate + Water => Glycerol 3-phosphate + proton + tetradecenoate (n-C14:1)  (cytosol)
   Genes: SW5_RS10175 or SW5_RS04425 or SW5_RS12740

45. glycerol-3-phosphate acyltransferase (C16:0) (G3PAT160), EC 2.3.1.15
   Glycerol 3-phosphate + Palmitoyl-ACP (n-C16:0ACP) => 1-hexadecanoyl-sn-glycerol 3-phosphate + acyl carrier protein  (cytosol)
   Genes: SW5_RS09815 and SW5_RS10465

46. palmitoyl-1-acylglycerol-3-phosphate O-acyltransferase (ACOAAGPAT160), EC 2.3.1.51
   1-hexadecanoyl-sn-glycerol 3-phosphate + Palmitoyl-CoA (n-C16:0CoA) => Coenzyme A + 1,2-dihexadecanoyl-sn-glycerol 3-phosphate  (cytosol)
   Genes: SW5_RS12550

47. CDP-diacylglycerol synthetase (n-C16:0) (DASYN160), EC 2.7.7.41
   CTP + proton + 1,2-dihexadecanoyl-sn-glycerol 3-phosphate => CDP-1,2-dihexadecanoylglycerol + Diphosphate  (cytosol)
   Genes: SW5_RS09975

48. Phosphatidylglycerol synthase (n-C16:0) (PGSA160), EC 2.7.8.5
   CDP-1,2-dihexadecanoylglycerol + Glycerol 3-phosphate => CMP + proton + Phosphatidylglycerophosphate (dihexadecanoyl, n-C16:0)  (cytosol)
   Genes: SW5_RS10085

49. 1-hexadecanoyl-sn-glycerol 3-phosphate O-acyltransferase (n-C16:0) (AGPAT160), EC 2.3.1.51
   1-hexadecanoyl-sn-glycerol 3-phosphate + Palmitoyl-ACP (n-C16:0ACP) => acyl carrier protein + 1,2-dihexadecanoyl-sn-glycerol 3-phosphate  (cytosol)
   Genes: SW5_RS12550

50. Lysophospholipase L1 (2-acylglycerophosphotidate, n-C16:0) (LPLIPAL1A160), EC 3.1.1.5
   1-hexadecanoyl-sn-glycerol 3-phosphate + Water => Glycerol 3-phosphate + proton + Hexadecanoate (n-C16:0)  (cytosol)
   Genes: SW5_RS04425 or SW5_RS12740 or SW5_RS10175

51. glycerol-3-phosphate acyltransferase (C16:1) (G3PAT161), EC 2.3.1.15
   Glycerol 3-phosphate + cis-hexadec-9-enoyl-[acyl-carrier protein] (n-C16:1) => 1-hexadec-9-enoyl-sn-glycerol 3-phosphate + acyl carrier protein  (cytosol)
   Genes: SW5_RS10465 and SW5_RS09815

52. 1-hexadec-7-enoyl-sn-glycerol 3-phosphate O-acyltransferase (n-C16:1) (AGPAT161), EC 2.3.1.51
   1-hexadec-9-enoyl-sn-glycerol 3-phosphate + cis-hexadec-9-enoyl-[acyl-carrier protein] (n-C16:1) => acyl carrier protein + 1,2-dihexadec-9-enoyl-sn-glycerol 3-phosphate  (cytosol)
   Genes: SW5_RS12550

53. CDP-diacylglycerol synthetase (n-C16:1) (DASYN161), EC 2.7.7.41
   CTP + proton + 1,2-dihexadec-9-enoyl-sn-glycerol 3-phosphate => CDP-1,2-dihexadec-9-enoylglycerol + Diphosphate  (cytosol)
   Genes: SW5_RS09975

54. Phosphatidylglycerol synthase (n-C16:1) (PGSA161), EC 2.7.8.5
   CDP-1,2-dihexadec-9-enoylglycerol + Glycerol 3-phosphate => CMP + proton + Phosphatidylglycerophosphate (dihexadec-9-enoyl, n-C16:1)  (cytosol)
   Genes: SW5_RS10085

55. Lysophospholipase L1 (2-acylglycerophosphotidate, n-C16:1) (LPLIPAL1A161), EC 3.1.1.5
   1-hexadec-9-enoyl-sn-glycerol 3-phosphate + Water => Glycerol 3-phosphate + proton + Hexadecenoate (n-C16:1)  (cytosol)
   Genes: SW5_RS12740 or SW5_RS04425 or SW5_RS10175

56. glycerol-3-phosphate acyltransferase (C18:0) (G3PAT180), EC 2.3.1.15
   Glycerol 3-phosphate + Octadecanoyl-ACP (n-C18:0ACP) => 1-octadecanoyl-sn-glycerol 3-phosphate + acyl carrier protein  (cytosol)
   Genes: SW5_RS09815 and SW5_RS10465

57. 1-octadecanoyl-sn-glycerol 3-phosphate O-acyltransferase (n-C18:0) (AGPAT180), EC 2.3.1.51
   1-octadecanoyl-sn-glycerol 3-phosphate + Octadecanoyl-ACP (n-C18:0ACP) => acyl carrier protein + 1,2-dioctadecanoyl-sn-glycerol 3-phosphate  (cytosol)
   Genes: SW5_RS12550

58. Lysophospholipase L1 (2-acylglycerophosphotidate, n-C18:0) (LPLIPAL1A180), EC 3.1.1.5
   1-octadecanoyl-sn-glycerol 3-phosphate + Water => Glycerol 3-phosphate + proton + octadecanoate (n-C18:0)  (cytosol)
   Genes: SW5_RS12740 or SW5_RS04425 or SW5_RS10175

59. glycerol-3-phosphate acyltransferase (C18:1) (G3PAT181), EC 2.3.1.15
   Glycerol 3-phosphate + cis-octadec-11-enoyl-[acyl-carrier protein] (n-C18:1) => 1-octadec-11-enoyl-sn-glycerol 3-phosphate + acyl carrier protein  (cytosol)
   Genes: SW5_RS10465 and SW5_RS09815

60. 1-octadec-7-enoyl-sn-glycerol 3-phosphate O-acyltransferase (n-C18:1) (AGPAT181), EC 2.3.1.51
   1-octadec-11-enoyl-sn-glycerol 3-phosphate + cis-octadec-11-enoyl-[acyl-carrier protein] (n-C18:1) => acyl carrier protein + 1,2-dioctadec-11-enoyl-sn-glycerol 3-phosphate  (cytosol)
   Genes: SW5_RS12550

61. CDP-diacylglycerol synthetase (n-C18:1) (DASYN181), EC 2.7.7.41
   CTP + proton + 1,2-dioctadec-11-enoyl-sn-glycerol 3-phosphate => CDP-1,2-dioctadec-11-enoylglycerol + Diphosphate  (cytosol)
   Genes: SW5_RS09975

62. Phosphatidylglycerol synthase (n-C18:1) (PGSA181), EC 2.7.8.5
   CDP-1,2-dioctadec-11-enoylglycerol + Glycerol 3-phosphate => CMP + proton + Phosphatidylglycerophosphate (dioctadec-11-enoyl, n-C18:1)  (cytosol)
   Genes: SW5_RS10085

63. Lysophospholipase L1 (2-acylglycerophosphotidate, n-C18:1) (LPLIPAL1A181), EC 3.1.1.5
   1-octadec-11-enoyl-sn-glycerol 3-phosphate + Water => Glycerol 3-phosphate + proton + octadecenoate (n-C18:1)  (cytosol)
   Genes: SW5_RS04425 or SW5_RS12740 or SW5_RS10175

64. anteisopentadecanoyl-glycerol-3-phosphate O-acyltransferase (G3PATAI15), EC 2.3.1.15
   fa4coa,Anteiso-C15:0 CoA Anteisopentadecanoyl-CoA + Glycerol 3-phosphate + proton => 1-anteisopentadecanoyl-sn-glycerol 3-phosphate (12-methyl-tetradecanoyl, anteiso-C15) + Coenzyme A  (cytosol)
   Genes: SW5_RS09815 and SW5_RS10465

65. anteisopentadecanoyl-1-acylglycerol-3-phosphate O-acyltransferase (ACOAAGPATAI15), EC 2.3.1.51
   1-anteisopentadecanoyl-sn-glycerol 3-phosphate (12-methyl-tetradecanoyl, anteiso-C15) + fa4coa,Anteiso-C15:0 CoA Anteisopentadecanoyl-CoA => Coenzyme A + proton + 1,2-dianteisopentadecanoyl-sn-glycerol 3-phosphate (12-methyl-tetradecanoyl, anteiso-C15)  (cytosol)
   Genes: SW5_RS12550

66. anteisopentadecanoyl-phosphatidate cytidylyltransferase (DASYNAI15), EC 2.7.7.41
   CTP + proton + 1,2-dianteisopentadecanoyl-sn-glycerol 3-phosphate (12-methyl-tetradecanoyl, anteiso-C15) => CDP-1,2-dianteisopentadecanoylglycerol (12-methyl-tetradecanoyl, anteiso-C15) + Diphosphate  (cytosol)
   Genes: SW5_RS09975

67. anteisopentadecanoyl-CDPdiacylglycerolsn-glycerol-3-phosphate 3-phosphatidyltransferase (PGSAAI15), EC 2.7.8.5
   CDP-1,2-dianteisopentadecanoylglycerol (12-methyl-tetradecanoyl, anteiso-C15) + Glycerol 3-phosphate => CMP + proton + Phosphatidylglycerophosphate (12-methyl-tetradecanoyl, anteiso-C15)  (cytosol)
   Genes: SW5_RS10085

68. anteisoheptadecanoyl-glycerol-3-phosphate O-acyltransferase (G3PATAI17), EC 2.3.1.15
   fa12coa,Anteiso-C17:0 CoA Anteisoheptadecanoyl-CoA + Glycerol 3-phosphate => 1-anteisoheptadecanoyl-sn-glycerol 3-phosphate (14-methyl-hexadecanoyl, anteiso-C17) + Coenzyme A  (cytosol)
   Genes: SW5_RS09815 and SW5_RS10465

69. anteisoheptadecanoyl-1-acylglycerol-3-phosphate O-acyltransferase (ACOAAGPATAI17), EC 2.3.1.51
   1-anteisoheptadecanoyl-sn-glycerol 3-phosphate (14-methyl-hexadecanoyl, anteiso-C17) + fa12coa,Anteiso-C17:0 CoA Anteisoheptadecanoyl-CoA => Coenzyme A + 1,2-dianteisoheptadecanoyl-sn-glycerol 3-phosphate (14-methyl-hexadecanoyl, anteiso-C17)  (cytosol)
   Genes: SW5_RS12550

70. anteisoheptadecanoyl-phosphatidate cytidylyltransferase (DASYNAI17), EC 2.7.7.41
   CTP + proton + 1,2-dianteisoheptadecanoyl-sn-glycerol 3-phosphate (14-methyl-hexadecanoyl, anteiso-C17) => CDP-1,2-dianteisoheptadecanoylglycerol (14-methyl-hexadecanoyl, anteiso-C17) + Diphosphate  (cytosol)
   Genes: SW5_RS09975

71. anteisoheptadecanoyl-CDPdiacylglycerolsn-glycerol-3-phosphate 3-phosphatidyltransferase (PGSAAI17), EC 2.7.8.5
   CDP-1,2-dianteisoheptadecanoylglycerol (14-methyl-hexadecanoyl, anteiso-C17) + Glycerol 3-phosphate => CMP + proton + Phosphatidylglycerophosphate (14-methyl-hexadecanoyl, anteiso-C17)  (cytosol)
   Genes: SW5_RS10085

72. anteisoheptadecanoyl-Phosphatidylglycerophosphate phosphohydrolase (PGPPAI17), EC 3.1.3.27
   Water + Phosphatidylglycerophosphate (14-methyl-hexadecanoyl, anteiso-C17) => Phosphatidylglycerol (14-methyl-hexadecanoyl, anteiso-C17) + hydrogenphosphate  (cytosol)

73. anteisoheptadecanoyl-CDPdiacylglycerol-serine O-phosphatidyltransferase (PSSAAI17), EC 2.7.8.8
   CDP-1,2-dianteisoheptadecanoylglycerol (14-methyl-hexadecanoyl, anteiso-C17) + L-serine => CMP + proton + Phosphatidylserine (14-methyl-hexadecanoyl, anteiso-C17)  (cytosol)

74. anteisoheptadecanoyl-phosphatidylserine decarboxylase (PSDAI17), EC 4.1.1.65
   proton + Phosphatidylserine (14-methyl-hexadecanoyl, anteiso-C17) => Carbon dioxide + Phosphatidylethanolamine (14-methyl-hexadecanoyl, anteiso-C17)  (cytosol)

75. isotetradecanoyl-glycerol-3-phosphate O-acyltransferase (G3PATI14), EC 2.3.1.15
   Glycerol 3-phosphate + proton + fa1coa,Iso-C14:0 CoA Isotetradecanoyl-CoA => 1-isotetradecanoyl-sn-glycerol 3-phosphate (12-methyl-tridecanoyl, iso-C14) + Coenzyme A  (cytosol)
   Genes: SW5_RS09815 and SW5_RS10465

76. isotetradecanoyl-1-acylglycerol-3-phosphate O-acyltransferase (ACOAAGPATI14), EC 2.3.1.51
   1-isotetradecanoyl-sn-glycerol 3-phosphate (12-methyl-tridecanoyl, iso-C14) + fa1coa,Iso-C14:0 CoA Isotetradecanoyl-CoA => Coenzyme A + proton + 1,2-diisotetradecanoyl-sn-glycerol 3-phosphate (12-methyl-tridecanoyl, iso-C14)  (cytosol)
   Genes: SW5_RS12550

77. isotetradecanoyl-phosphatidate cytidylyltransferase (DASYNI14), EC 2.7.7.41
   CTP + proton + 1,2-diisotetradecanoyl-sn-glycerol 3-phosphate (12-methyl-tridecanoyl, iso-C14) => CDP-1,2-diisotetradecanoylglycerol (12-methyl-tridecanoyl, iso-C14) + Diphosphate  (cytosol)
   Genes: SW5_RS09975

78. isotetradecanoyl-CDPdiacylglycerolsn-glycerol-3-phosphate 3-phosphatidyltransferase (PGSAI14), EC 2.7.8.5
   CDP-1,2-diisotetradecanoylglycerol (12-methyl-tridecanoyl, iso-C14) + Glycerol 3-phosphate => CMP + proton + Phosphatidylglycerophosphate (12-methyltridecanoyl, iso-C14)  (cytosol)
   Genes: SW5_RS10085

79. isopentadecanoyl-glycerol-3-phosphate O-acyltransferase (G3PATI15), EC 2.3.1.15
   Glycerol 3-phosphate + proton + fa3coa,Iso-C15:0 CoA Isopentadecanoyl-CoA => 1-isopentadecanoyl-sn-glycerol 3-phosphate (13-methyl-tetradecanoyl, iso-C15) + Coenzyme A  (cytosol)
   Genes: SW5_RS09815 and SW5_RS10465

80. isopentadecanoyl-1-acylglycerol-3-phosphate O-acyltransferase (ACOAAGPATI15), EC 2.3.1.51
   1-isopentadecanoyl-sn-glycerol 3-phosphate (13-methyl-tetradecanoyl, iso-C15) + fa3coa,Iso-C15:0 CoA Isopentadecanoyl-CoA => Coenzyme A + proton + 1,2-diisopentadecanoyl-sn-glycerol 3-phosphate (13-methyl-tetradecanoyl, iso-C15)  (cytosol)
   Genes: SW5_RS12550